One subsystem of Stanieria-Cyanosphaera (paromita98/RECONSTRUCTION-OF-GENOME-SCALE-METABOLIC-MODEL), a genome-scale metabolic model of Stanieria cyanosphaera: 3 reactions and 1 gene.

- Isopentenyldiphosphate + DMAPP <-> PPi + H+ + Geranyldiphosphate in the cytosol. Dimethylallyl-diphosphate:isopentenyl-diphosphate (EC 2.5.1.1), encoded by NC_019748_1_3884174_3885055.
- Isopentenyldiphosphate + Geranyldiphosphate -> PPi + H+ + Farnesyldiphosphate in the cytosol. Geranyl-diphosphate:isopentenyl-diphosphate geranyltrans-transferase (EC 2.5.1.10), no gene assigned.
- Farnesyldiphosphate + Isopentenyldiphosphate -> PPi + H+ + Geranylgeranyl diphosphate in the cytosol. trans,trans-Farnesyl-diphosphate:isopentenyl-diphosphate farnesyltranstransferase (EC 2.5.1.29), no gene assigned.

Subsystem: stellatic acid biosynthesis